1247414.3 (emmamglass/PATHGENN): Lipopolysaccharide biosynthesis
Organism: Neisseria gonorrhoeae NG-k51.05
20 reactions and 25 genes.
The model file names no subsystems; reactions are grouped by the subsystem or pathway that their identifiers have in BiGG, VMH, KEGG or MetaCyc, so a group may be only a fragment of its pathway.
Gene identifiers with a prefix, such as ngo:NGO0619, appear to be sequence matches in KEGG and can belong to other species.

reaction | equation | compartment | EC | gene rule | PMID
2-Dehydro-3-deoxy-D-octonate-8-phosphate | Phosphoenolpyruvate + D-Arabinose5-phosphate + H2O → 3-Deoxy-D-manno-octulosonate8-phosphate + Phosphate | cytosol | 2.5.1.55, 4.1.2.16 | ngo:NGO0619 | -
3-Deoxy-Manno-Octulosonate-8-Phosphatase | H2O + 3-Deoxy-D-manno-octulosonate8-phosphate → Phosphate + KDO | cytosol | 3.1.3.45 | ngo:NGO1608 | -
CTP:3-deoxy-D-manno-octulosonate cytidylyltransferase | KDO + CTP → CMP-KDO + PPi + H+ | cytosol | 2.7.7.38 | ngo:NGO0245 or lyj:FKV23_08795 | -
Cmp-3-Deoxy-D-Manno-Oct-2-Ulosonate:(Kdo)-Lipid Iva 3-Deoxy-D-Manno-Oct-2-Ulosonate Transferase | CMP-KDO + KDO-lipid IV(A) ⇌ kdo2-lipid iva + CMP + H+ | cytosol | 2.4.99.13 | hhl:Halha_2401 or ngk:NGK_2338 or hor:Hore_18890 | -
LAUROYLACYLTRAN-RXN | Dodecanoyl-ACP + kdo2-lipid iva ⇌ Lauroyl-KDO2-lipid IV(A) + ACP | cytosol | 2.3.1.-, 2.3.1.241 | ngo:NGO0105 or ngk:NGK_0206 | -
Endotoxin Synthesis (myristoyl transferase) | kdo2-lipid a + ACP ⇌ Myristoyl-ACP + Lauroyl-KDO2-lipid IV(A) | cytosol | 2.3.1.- | btrh:F543_17070 | -
(3R)-3-Hydroxymyristoyl-[Acyl-Carrier Protein]:Udp-3-O-[(3R)-3-Hydroxymyristoyl]-Alpha-D-Glucosamine N-Acetyltransferase | UDP-2,3-bis(3-hydroxytetradecanoyl)glucosamine + ACP ⇌ UDP-3-O-(beta-hydroxymyristoyl)-D-glucosamine + HMA | cytosol | 2.3.1.191 | ngk:NGK_2471 | -
LpxC deacetylase | H2O + UDP-3-O-(beta-hydroxymyristoyl)-N-acetylglucosamine ⇌ Acetate + UDP-3-O-(beta-hydroxymyristoyl)-D-glucosamine | cytosol | 3.5.1.108 | ngo:NGO2065 or bhd:BHYOB78_09730 | -
(R)-3-Hydroxytetradecanoly-[Acyl-Carrier-Protein]:Udp-N-Acetyl-Glucosamine 3-O-(3-Hydroxytetradecanoyl)Transferase | UDP-N-acetylglucosamine + H+ + HMA ⇌ UDP-3-O-(beta-hydroxymyristoyl)-N-acetylglucosamine + ACP | cytosol | 2.3.1.129 | don:BSK21_06960 or ngo:NGO1806 | -
Cmp-3-Deoxy-D-Manno-Oct-2-Ulosonate:Lipid Iva 3-Deoxy-D-Manno-Oct-2-Ulosonate Transferase | Lipid IV(A) + CMP-KDO ⇌ KDO-lipid IV(A) + CMP + H+ | cytosol | 2.4.99.12 | hhl:Halha_2401 or ngk:NGK_2338 or hor:Hore_18890 | -
sedoheptulose 7-phosphate isomerase | Sedoheptulose7-phosphate ⇌ D-Glycero-D-manno-heptose7-phosphate | cytosol | 5.3.1.28 | ngo:NGO1986 | -
D-glycero-D-manno-heptose 7-phosphate kinase | ATP + D-Glycero-D-manno-heptose7-phosphate ⇌ ADP + H+ + D-Glycero-D-manno-heptose1-7-bisphosphate | cytosol | 2.7.1.167 | ngo:NGO0402 | -
D-Glycero-Beta-D-Manno-Heptose 1,7-Bisphosphate 7-Phosphohydrolase | D-Glycero-D-manno-heptose1-7-bisphosphate + H2O ⇌ D-Glycero-D-manno-heptose1-phosphate + Phosphate | cytosol | 3.1.3.82 | ngk:NGK_2531 | -
D-glycero-D-manno-hepose 1-phosphate adenyltransferase | ATP + D-Glycero-D-manno-heptose1-phosphate → PPi + ADP-D-glycero-D-manno-heptose | cytosol | 2.7.7.70 | ngk:NGK_2239 | -
ADP-D-glycero-D-manno-heptose 6-epimerase | ADP-D-glycero-D-manno-heptose ⇌ ADP-L-glycero-D-manno-heptose | cytosol | 5.1.3.20 | ngk:NGK_0565 | -
D-glycero-alpha-D-manno-heptose 7-phosphate aldose-ketose-isomerase | Sedoheptulose7-phosphate ⇌ (5R)-5-[(1R)-1-hydroxy-2-(phosphonatooxy)ethyl]-alpha-D-lyxopyranose | cytosol | 5.3.1.28 | ngo:NGO1986 | -
D-Glycero-Alpha-D-Manno-Heptose 1,7-Bisphosphate 7-Phosphohydrolase | (5R)-5-[(1R)-1-hydroxy-2-(phosphonatooxy)ethyl]-1-O-phosphonato-alpha-D-lyxopyranose + H2O ⇌ 1-O-phosphonato-D-glycero-alpha-D-manno-heptopyranose + Phosphate | cytosol | 3.1.3.83 | ngk:NGK_2531 | -
Udp-2,3-Diacylglucosamine Pyrophosphatase | H2O + UDP-2,3-bis(3-hydroxytetradecanoyl)glucosamine → 2 H+ + UMP + Lipid X | cytosol | 3.6.1.54 | ngo:NGO1448 | -
Udp-2,3-Bis(3-Hydroxytetradecanoyl)Glucosamine:2,3-Bis-(3-Hydroxytetradecanoyl)-Alpha-D-Glucosaminyl-1-Phosphate 2,3-Bis(3-Hydroxytetradecanoyl)-Glucosaminyltransferase | Lipid X + UDP-2,3-bis(3-hydroxytetradecanoyl)glucosamine ⇌ Lipid A disaccharide + UDP | cytosol | 2.4.1.182 | ngo:NGO1782 or bacc:BRDCF_p905 | -
Lipid-A 4'-Kinase | Lipid A disaccharide + ATP ⇌ ADP + H+ + Lipid IV(A) | cytosol | 2.7.1.130 | vei:Veis_4893 or ngo:NGO0242 | -

Genes: ngk:NGK_2471, ngo:NGO0619, hhl:Halha_2401, ngk:NGK_2338, hor:Hore_18890, ngk:NGK_0565, vei:Veis_4893, ngo:NGO0242, ngo:NGO1986, ngo:NGO0105, ngk:NGK_0206, ngo:NGO1782, bacc:BRDCF_p905, ngo:NGO0245, lyj:FKV23_08795, btrh:F543_17070, ngk:NGK_2531, don:BSK21_06960, ngo:NGO1806, ngk:NGK_2239, ngo:NGO2065, bhd:BHYOB78_09730, ngo:NGO1608, ngo:NGO1448, ngo:NGO0402